One subsystem of AGORA 1.03 Enterococcus faecalis TX2134, a genome-scale metabolic model of Enterococcus faecalis TX2134: 7 reactions and 8 genes.

1. thiazole phosphate synthesis
   ATP + L-cysteine + 1-deoxy-D-xylulose 5-phosphate + L-tyrosine → 4-Hydroxy-benzyl alcohol + 4-Methyl-5-(2-phosphoethyl)-thiazole + L-alanine + AMP + carbon dioxide + Water + proton + Diphosphate  (cytosol)
   Genes: 749518.3.peg.1501 or 749518.3.peg.2260

2. thiamine-phosphate diphosphorylase, EC 2.5.1.3
   2-Methyl-4-amino-5-hydroxymethylpyrimidine diphosphate + 4-Methyl-5-(2-phosphoethyl)-thiazole + proton → Diphosphate + Thiamin monophosphate  (cytosol)
   Genes: 749518.3.peg.2452

3. Thiamin Pyrophosphokinase (Ec 2.7.6.2)
   ATP + Thiamin → AMP + proton + Thiamine diphosphate  (cytosol)
   Genes: 749518.3.peg.2114

4. thiaminase, EC 3.5.99.2
   Water + Thiamin → 4-Amino-5-hydroxymethyl-2-methylpyrimidine + 4-Methyl-5-(2-hydroxyethyl)-thiazole + proton  (cytosol)
   Genes: 749518.3.peg.2443

5. hydroxymethylpyrimidine kinase (ATP), EC 2.7.1.49
   4-Amino-5-hydroxymethyl-2-methylpyrimidine + ATP → 4-Amino-2-methyl-5-phosphomethylpyrimidine + ADP + proton  (cytosol)
   Genes: 749518.3.peg.1865 or 749518.3.peg.2451

6. phosphomethylpyrimidine kinase, EC 2.7.4.7
   4-Amino-2-methyl-5-phosphomethylpyrimidine + ATP → 2-Methyl-4-amino-5-hydroxymethylpyrimidine diphosphate + ADP  (cytosol)
   Genes: 749518.3.peg.1865 or 749518.3.peg.2451

7. hydroxyethylthiazole kinase, EC 2.7.1.50
   4-Methyl-5-(2-hydroxyethyl)-thiazole + ATP → 4-Methyl-5-(2-phosphoethyl)-thiazole + ADP + proton  (cytosol)
   Genes: 749518.3.peg.2453

Subsystem: Thiamine metabolism